Reactions with no subsystem in an organism or community that the file does not name (part 4 of 9)
Subsystem of allWorkspace (diCenzo-Lab/011_2023_Soybean_FBA), a genome-scale metabolic model of an organism or community that the file does not name. It holds 1260 reactions and 2852 genes.

405. UDPREDUCT-RXN
   UDP + a reduced thioredoxin => H2O + an oxidized thioredoxin + dUDP  (cytosol)

406. DUDPKIN-RXN
   ATP + dUDP => ADP + dUTP  (cytosol)
   Genes: Root_GN7V-45814 or Root_GN7V-63860

407. RXN-14220
   H2O + dUDP => H+ + phosphate + DUMP c  (cytosol)

408. hydroxypyruvate reductase (NADP+)
   H+ + NADPH + hydroxypyruvate => NADP+ + GLYCERATE c  (cytosol)
   Genes: Root_GN7V-45870

409. SAMDECARB-RXN
   H+ + S-adenosyl-L-methionine => CO2 + S-adenosyl 3-(methylthio)propylamine  (cytosol)
   Genes: Root_GN7V-40680 or Root_GN7V-43102 or Root_GN7V-54396 or Root_GN7V-55877 or Root_GN7V-56029 or Root_GN7V-57214 or Root_GN7V-57909 or Root_GN7V-61051 or Root_GN7V-63098

410. SPERMINE-SYNTHASE-RXN
   spermidine + S-adenosyl 3-(methylthio)propylamine => H+ + spermine + S-methyl-5'-thioadenosine  (cytosol)
   Genes: Root_GN7V-58551 or Root_GN7V-63457 or Root_GN7V-51158 or Root_GN7V-59795 or Root_GN7V-56283 or Root_GN7V-66068

411. SERINE--TRNA-LIGASE-RXN
   H+ + ATP + SER c + SER-tRNAs c => diphosphate + AMP + L-seryl-tRNAser  (cytosol)
   Genes: Root_GN7V-56926 or Root_GN7V-44638 or Root_GN7V-43547 or Root_GN7V-42738

412. SULFATE-ADENYLYLTRANS-RXN
   H+ + ATP + sulfate => diphosphate + adenosine 5'-phosphosulfate  (cytosol)
   Genes: Root_GN7V-45513 or Root_GN7V-49196 or Root_GN7V-48687 or Root_GN7V-45934

413. THI-P-SYN-RXN
   H+ + 4-amino-2-methyl-5-diphosphomethylpyrimidine + 4-methyl-5-(2-phosphonooxyethyl)thiazole => diphosphate + thiamin phosphate  (cytosol)
   Genes: Root_GN7V-63291 or Root_GN7V-44814 or Root_GN7V-65539 or Root_GN7V-66546 or Root_GN7V-66623

414. acid phosphatase
   H2O + thiamin phosphate => phosphate + thiamin  (cytosol)

415. THIAMINASE-RXN
   H2O + thiamin => H+ + hydroxymethylpyrimidine + 4-methyl-5-(β-hydroxyethyl)thiazole  (cytosol)
   Genes: Root_GN7V-65490 or Root_GN7V-66638

416. OHMETPYRKIN-RXN
   ATP + hydroxymethylpyrimidine => H+ + ADP + 4-amino-2-methyl-5-phosphomethylpyrimidine  (cytosol)
   Genes: Root_GN7V-63291 or Root_GN7V-44814

417. PYRIMSYN3-RXN
   ATP + 4-amino-2-methyl-5-phosphomethylpyrimidine => ADP + 4-amino-2-methyl-5-diphosphomethylpyrimidine  (cytosol)
   Genes: Root_GN7V-63291 or Root_GN7V-44814

418. THREONINE--TRNA-LIGASE-RXN
   H+ + ATP + THR c + THR-tRNAs c => diphosphate + AMP + L-threonyl-tRNAthr  (cytosol)
   Genes: Root_GN7V-64580 or Root_GN7V-45962 or Root_GN7V-54521 or Root_GN7V-55657 or Root_GN7V-63665

419. TRANS-CINNAMATE-4-MONOOXYGENASE-RXN
   H+ + NADPH + oxygen + trans-cinnamate => NADP+ + H2O + 4-coumarate  (cytosol)
   Genes: Root_GN7V-61551 or Root_GN7V-46708 or Root_GN7V-58916 or Root_GN7V-59177

420. 4-COUMARATE--COA-LIGASE-RXN
   coenzyme A + 4-coumarate + ATP => 4-coumaryl-CoA + diphosphate + AMP  (cytosol)
   Genes: Root_GN7V-64294 or Root_GN7V-64041 or Root_GN7V-55874 or Root_GN7V-56289 or Root_GN7V-44532 or Root_GN7V-62463 or Root_GN7V-42736 or Root_GN7V-47330 or Root_GN7V-44586 or Root_GN7V-54983 or Root_GN7V-47573 or Root_GN7V-46125 or Root_GN7V-52216 or Root_GN7V-50622 or Root_GN7V-55463 or Root_GN7V-50616 or Root_GN7V-50615 or Root_GN7V-62128 or Root_GN7V-42917 or Root_GN7V-42246 or Root_GN7V-41835 or Root_GN7V-53578 or Root_GN7V-53269 or Root_GN7V-59036 or Root_GN7V-54556 or Root_GN7V-64859

421. RXN-2601
   4-coumaryl-CoA + L-quinate => coenzyme A + trans-5-O-(4-coumaroyl)-D-quinate  (cytosol)
   Genes: Root_GN7V-64351 or Root_GN7V-53575 or Root_GN7V-64695 or Root_GN7V-65910 or Root_GN7V-66526

422. GLUTAMIN-RXN
   H2O + L-glutamine => L-glutamate + ammonium  (cytosol)
   Genes: Root_GN7V-62829 or Root_GN7V-62090 or Root_GN7V-61857 or Root_GN7V-43205 or Root_GN7V-64537 or Root_GN7V-64627 or Root_GN7V-65032 or Root_GN7V-65751 or Root_GN7V-65991 or Root_GN7V-41274 or Root_GN7V-42050 or Root_GN7V-43803 or Root_GN7V-44377 or Root_GN7V-45656 or Root_GN7V-46118 or Root_GN7V-47631 or Root_GN7V-47785 or Root_GN7V-47939 or Root_GN7V-48118 or Root_GN7V-49924 or Root_GN7V-52289 or Root_GN7V-53237 or Root_GN7V-56809 or Root_GN7V-60301 or Root_GN7V-62859

423. GLUTAMINESYN-RXN
   L-glutamate + ATP + ammonium => H+ + phosphate + ADP + L-glutamine  (cytosol)
   Genes: Root_GN7V-47920 or Root_GN7V-50185 or Root_GN7V-50283 or Root_GN7V-53236 or Root_GN7V-55666 or Root_GN7V-56667 or Root_GN7V-56833 or Root_GN7V-56947 or Root_GN7V-57534 or Root_GN7V-60144 or Root_GN7V-61211 or Root_GN7V-61885 or Root_GN7V-63540 or Root_GN7V-63589

424. TSR_GLN
   L-glutamine (Leave_GLN[c]) => L-glutamine (Root_GLN[c])  (cytosol)

425. GLUTAMIN-RXN
   H2O + L-glutamine => L-glutamate + ammonium  (cytosol)
   Genes: Root_GN7V-62829 or Root_GN7V-62090 or Root_GN7V-61857 or Root_GN7V-43205 or Root_GN7V-64537 or Root_GN7V-64627 or Root_GN7V-65032 or Root_GN7V-65751 or Root_GN7V-65991 or Root_GN7V-41274 or Root_GN7V-42050 or Root_GN7V-43803 or Root_GN7V-44377 or Root_GN7V-45656 or Root_GN7V-46118 or Root_GN7V-47631 or Root_GN7V-47785 or Root_GN7V-47939 or Root_GN7V-48118 or Root_GN7V-49924 or Root_GN7V-52289 or Root_GN7V-53237 or Root_GN7V-56809 or Root_GN7V-60301 or Root_GN7V-62859

426. GLUTAMINESYN-RXN
   L-glutamate + ATP + ammonium => H+ + phosphate + ADP + L-glutamine  (cytosol)
   Genes: Root_GN7V-47920 or Root_GN7V-50185 or Root_GN7V-50283 or Root_GN7V-53236 or Root_GN7V-55666 or Root_GN7V-56667 or Root_GN7V-56833 or Root_GN7V-56947 or Root_GN7V-57534 or Root_GN7V-60144 or Root_GN7V-61211 or Root_GN7V-61885 or Root_GN7V-63540 or Root_GN7V-63589

427. TRS_GLN
   L-glutamine (Root_GLN[c]) => L-glutamine (Leave_GLN[c])  (cytosol)

428. TRS_PROTON
   H+ (Root_PROTON[c]) => H+ (Leave_PROTON[c])  (cytosol)

429. TRYPTOPHAN--TRNA-LIGASE-RXN
   H+ + ATP + TRP c + TRP-tRNAs c => diphosphate + AMP + L-tryptophanyl-tRNAtrp  (cytosol)
   Genes: Root_GN7V-42404 or Root_GN7V-49182 or Root_GN7V-56499 or Root_GN7V-58448

430. UDP-GLUCURONATE-DECARBOXYLASE-RXN
   H+ + UDP-α-D-glucuronate => CO2 + UDP-α-D-xylose  (cytosol)
   Genes: Root_GN7V-40664 or Root_GN7V-44636 or Root_GN7V-45271 or Root_GN7V-45376 or Root_GN7V-46065 or Root_GN7V-46578 or Root_GN7V-48249 or Root_GN7V-49980 or Root_GN7V-50932 or Root_GN7V-51211 or Root_GN7V-51216 or Root_GN7V-51441 or Root_GN7V-54157 or Root_GN7V-56714 or Root_GN7V-57525 or Root_GN7V-57905 or Root_GN7V-60780 or Root_GN7V-61490 or Root_GN7V-62779 or Root_GN7V-63285 or Root_GN7V-63500 or Root_GN7V-64043

431. UREASE-RXN
   2 H+ + H2O + urea => CO2 + 2 ammonium  (cytosol)
   Genes: Root_GN7V-47082 or Root_GN7V-56355 or Root_GN7V-60414

432. UREIDOGLYCOLATE-HYDROLASE-RXN
   2 H+ + H2O + S-ureidoglycolate => CO2 + 2 ammonium + GLYOX c  (cytosol)
   Genes: Root_GN7V-43624 or Root_GN7V-47325 or Root_GN7V-60603

433. VALINE--TRNA-LIGASE-RXN
   H+ + VAL c + ATP + VAL-tRNAs c => diphosphate + AMP + L-tyrosyl-tRNAtyr  (cytosol)
   Genes: Root_GN7V-65895 or Root_GN7V-52063 or Root_GN7V-53764 or Root_GN7V-54596 or Root_GN7V-59146 or Root_GN7V-61830

434. TSR_PROTON
   H+ (Leave_PROTON[c]) => H+ (Root_PROTON[c])  (cytosol)

435. TRS_GLT
   L-glutamate (Root_GLT[c]) => L-glutamate (Leave_GLT[c])  (cytosol)

436. TSR_GLT
   L-glutamate (Leave_GLT[c]) => L-glutamate (Root_GLT[c])  (cytosol)

437. GTP-CYCLOHYDRO-II-RXN
   3 H2O + GTP => 2 H+ + FORMATE c + diphosphate + 2,5-diamino-6-(5-phospho-D-ribosylamino)pyrimidin-4(3H)-one  (cytosol)
   Genes: Root_GN7V-44103 or Root_GN7V-44009 or Root_GN7V-46614 or Root_GN7V-48339 or Root_GN7V-48704 or Root_GN7V-59525 or Root_GN7V-63317 or Root_GN7V-64257

438. HYDROXYMETHYLGLUTARYL-COA-SYNTHASE-RXN
   H2O + acetyl-CoA + acetoacetyl-CoA => H+ + (S)-3-hydroxy-3-methylglutaryl-CoA + coenzyme A  (cytosol)
   Genes: Root_GN7V-65369 or Root_GN7V-40939 or Root_GN7V-46547 or Root_GN7V-52676 or Root_GN7V-54948 or Root_GN7V-55225 or Root_GN7V-55817

439. HYDROXYMETHYLGLUTARYL-COA-LYASE-RXN
   (S)-3-hydroxy-3-methylglutaryl-CoA => acetyl-CoA + acetoacetate  (cytosol)
   Genes: Root_GN7V-45265 or Root_GN7V-53645 or Root_GN7V-56523 or Root_GN7V-61095 or Root_GN7V-62477

440. ACETYL-COA-ACETYLTRANSFER-RXN
   2 acetyl-CoA <=> coenzyme A + acetoacetyl-CoA  (cytosol)
   Genes: Root_GN7V-51440 or Root_GN7V-48250 or Root_GN7V-47291 or Root_GN7V-40728

441. ACETYL-COA-CARBOXYLTRANSFER-RXN
   acetyl-CoA + ATP + hydrogen carbonate => H+ + phosphate + malonyl-CoA + ADP  (cytosol)
   Genes: Root_GN7V-45360 or Root_GN7V-61331 or Root_GN7V-48703 or Root_GN7V-53174 or Root_GN7V-42384 or Root_GN7V-64177 or Root_GN7V-63156 or Root_GN7V-44892 or Root_GN7V-62788 or Root_GN7V-42756 or Root_GN7V-54808 or Root_GN7V-41209 or Root_GN7V-58839 or Root_GN7V-46696 or Root_GN7V-64824 or Root_GN7V-65108 or Root_GN7V-66203 or Root_GN7V-66686 or Root_GN7V-66858 or Root_GN7V-66982

442. RXN-4703
   malonyl-CoA + biochanin A-7-O-glucoside => coenzyme A + biochanin A-7-O-glucoside-6''-malonate  (cytosol)
   Genes: Root_GN7V-64511 or Root_GN7V-52132 or Root_GN7V-45443 or Root_GN7V-57374 or Root_GN7V-50962 or Root_GN7V-50766 or Root_GN7V-62573 or Root_GN7V-56563 or Root_GN7V-50484 or Root_GN7V-55367 or Root_GN7V-42965 or Root_GN7V-41986 or Root_GN7V-60524 or Root_GN7V-59261

443. RXN-4704
   H2O + biochanin A-7-O-glucoside-6''-malonate => H+ + malonate + biochanin A-7-O-glucoside  (cytosol)

444. RXN-12359
   coenzyme A + ATP + malonate => malonyl-CoA + diphosphate + AMP  (cytosol)

445. SERINE-O-ACETTRAN-RXN
   acetyl-CoA + SER c => coenzyme A + O-acetyl-L-serine  (cytosol)
   Genes: Root_GN7V-44308 or Root_GN7V-44907 or Root_GN7V-51161 or Root_GN7V-52357 or Root_GN7V-53129 or Root_GN7V-54891 or Root_GN7V-55149 or Root_GN7V-57443 or Root_GN7V-62125 or Root_GN7V-63283 or Root_GN7V-63617 or Root_GN7V-63880

446. ACSERLY-RXN
   hydrogen sulfide + O-acetyl-L-serine => H+ + L-cysteine + ACET c  (cytosol)
   Genes: Root_GN7V-50667 or Root_GN7V-42479 or Root_GN7V-51730 or Root_GN7V-63511 or Root_GN7V-57535 or Root_GN7V-44668 or Root_GN7V-56155 or Root_GN7V-49692 or Root_GN7V-42488 or Root_GN7V-63010 or Root_GN7V-52588 or Root_GN7V-63498 or Root_GN7V-47216 or Root_GN7V-42587 or Root_GN7V-47574 or Root_GN7V-54571 or Root_GN7V-56201 or Root_GN7V-48837 or Root_GN7V-58988

447. INORGPYROPHOSPHAT-RXN
   H2O + diphosphate => H+ + 2 phosphate  (cytosol)
   Genes: Root_GN7V-46444 or Root_GN7V-49466 or Root_GN7V-46090 or Root_GN7V-64113 or Root_GN7V-62885 or Root_GN7V-45335 or Root_GN7V-56475 or Root_GN7V-59272 or Root_GN7V-47792 or Root_GN7V-47565 or Root_GN7V-47076 or Root_GN7V-53102 or Root_GN7V-53619 or Root_GN7V-65081 or Root_GN7V-65632 or Root_GN7V-66359 or Root_GN7V-41666 or Root_GN7V-42119 or Root_GN7V-43763 or Root_GN7V-45923 or Root_GN7V-49114 or Root_GN7V-49735 or Root_GN7V-50412 or Root_GN7V-51924 or Root_GN7V-52041 or Root_GN7V-52653 or Root_GN7V-52861 or Root_GN7V-54500 or Root_GN7V-55259 or Root_GN7V-55782 or Root_GN7V-56148 or Root_GN7V-56190 or Root_GN7V-56434 or Root_GN7V-58080 or Root_GN7V-59401 or Root_GN7V-59535 or Root_GN7V-60217 or Root_GN7V-60448 or Root_GN7V-60665 or Root_GN7V-61407 or Root_GN7V-63272 or Root_GN7V-64459

448. LINOLEOYL-RXN
   H2O + linoleoyl-CoA => H+ + coenzyme A + LINOLEIC ACID c  (cytosol)
   Genes: Root_GN7V-55786 or Root_GN7V-44109

449. RXN-9673
   coenzyme A + LINOLEIC ACID c + ATP => diphosphate + AMP + linoleoyl-CoA  (cytosol)
   Genes: Root_GN7V-51331 or Root_GN7V-48028 or Root_GN7V-52688 or Root_GN7V-58343 or Root_GN7V-57995 or Root_GN7V-45792 or Root_GN7V-61015 or Root_GN7V-61007 or Root_GN7V-63308 or Root_GN7V-45248 or Root_GN7V-40555 or Root_GN7V-62471 or Root_GN7V-57004 or Root_GN7V-61622 or Root_GN7V-43315 or Root_GN7V-61192 or Root_GN7V-48963 or Root_GN7V-54956 or Root_GN7V-54676 or Root_GN7V-60843 or Root_GN7V-47917 or Root_GN7V-52733 or Root_GN7V-46633 or Root_GN7V-44901 or Root_GN7V-61534 or Root_GN7V-40702 or Root_GN7V-64806

450. METHIONINE-GAMMA-LYASE-RXN
   H2O + MET c => 2-oxobutanoate + ammonium + methanethiol  (cytosol)
   Genes: Root_GN7V-46373 or Root_GN7V-57871 or Root_GN7V-42135 or Root_GN7V-64903 or Root_GN7V-66305

451. Myo-inositol-1(or 4)-monophosphatase
   H2O + 1D-myo-inositol 3-monophosphate => phosphate + myo-inositol  (cytosol)
   Genes: Root_GN7V-62723 or Root_GN7V-47104 or Root_GN7V-55181 or Root_GN7V-60803 or Root_GN7V-41122 or Root_GN7V-57272

452. PHOSPHOENOLPYRUVATE-PHOSPHATASE-RXN
   H2O + phosphoenolpyruvate => pyruvate + phosphate  (cytosol)
   Genes: Root_GN7V-49321 or Root_GN7V-43544 or Root_GN7V-42958 or Root_GN7V-42150 or Root_GN7V-46716 or Root_GN7V-58640

453. RXN-10862
   H2O + ADP => H+ + phosphate + AMP  (cytosol)
   Genes: Root_GN7V-45860 or Root_GN7V-61299 or Root_GN7V-61016 or Root_GN7V-63180 or Root_GN7V-52817 or Root_GN7V-43746 or Root_GN7V-52917

454. RXN-12089
   oxygen + H2O + spermidine => hydrogen peroxide + 3-aminopropanal + putrescine  (cytosol)
   Genes: Root_GN7V-57491 or Root_GN7V-57836 or Root_GN7V-59157 or Root_GN7V-56338 or Root_GN7V-44932 or Root_GN7V-43756 or Root_GN7V-49764 or Root_GN7V-60976 or Root_GN7V-60836 or Root_GN7V-47911 or Root_GN7V-53484 or Root_GN7V-41254 or Root_GN7V-53025 or Root_GN7V-40510 or Root_GN7V-58466 or Root_GN7V-46016 or Root_GN7V-62231 or Root_GN7V-59659 or Root_GN7V-48571 or Root_GN7V-60367 or Root_GN7V-59372 or Root_GN7V-64417

455. RXN-12754
   NADH + H2O => (R)-NADHX  (cytosol)

456. NAD(P)H-hydrate epimerase
   (R)-NADHX <=> (S)-NADHX  (cytosol)
   Genes: Root_GN7V-51722 or Root_GN7V-65459

457. NADH-forming)
   ATP + (S)-NADHX => H+ + NADH + phosphate + ADP  (cytosol)
   Genes: Root_GN7V-65869 or Root_GN7V-65879

458. 2-oxoglutaramate amidase
   H2O + 2-oxoglutaramate => 2-oxoglutarate + ammonium  (cytosol)

459. RXN-14455
   H2O + ATP => H+ + phosphate + ADP  (cytosol)
   Genes: Root_GN7V-64328 or Root_GN7V-63763 or Root_GN7V-59912 or Root_GN7V-41546 or Root_GN7V-57903 or Root_GN7V-59410 or Root_GN7V-43329 or Root_GN7V-44929 or Root_GN7V-43906 or Root_GN7V-57721 or Root_GN7V-48088

460. RXN-1461
   H2O + sucrose => α-D-glucose + β-D-fructofuranose  (cytosol)
   Genes: Root_GN7V-64654 or Root_GN7V-64800 or Root_GN7V-65382 or Root_GN7V-65484 or Root_GN7V-65620 or Root_GN7V-65687 or Root_GN7V-66198 or Root_GN7V-66205 or Root_GN7V-66635 or Root_GN7V-66689

461. RXN-1685
   ATP + α-D-glucose => H+ + ADP + α-D-glucose 6-phosphate  (cytosol)

462. GLUCOSE-6-PHOSPHATE-1-EPIMERASE-RXN
   α-D-glucose 6-phosphate <=> β-D-glucose 6-phosphate  (cytosol)
   Genes: Root_GN7V-64688 or Root_GN7V-64791 or Root_GN7V-65614 or Root_GN7V-42137 or Root_GN7V-42636 or Root_GN7V-43451 or Root_GN7V-43818 or Root_GN7V-48477 or Root_GN7V-51142 or Root_GN7V-53247 or Root_GN7V-54964 or Root_GN7V-55315 or Root_GN7V-56609 or Root_GN7V-57634 or Root_GN7V-62995

463. glucose-6-phosphate isomerase
   β-D-glucose 6-phosphate <=> β-D-fructofuranose 6-phosphate  (cytosol)
   Genes: Root_GN7V-56508 or Root_GN7V-49500 or Root_GN7V-43227 or Root_GN7V-59974 or Root_GN7V-47550

464. MANNPISOM-RXN
   α-D-mannose 6-phosphate <=> β-D-fructofuranose 6-phosphate  (cytosol)
   Genes: Root_GN7V-44271 or Root_GN7V-50314 or Root_GN7V-50721 or Root_GN7V-62188

465. SUCROSE-PHOSPHATE-SYNTHASE-RXN
   UDP-α-D-glucose + β-D-fructofuranose 6-phosphate => H+ + UDP + sucrose 6F-phosphate  (cytosol)
   Genes: Root_GN7V-41025 or Root_GN7V-49679 or Root_GN7V-51859 or Root_GN7V-55512 or Root_GN7V-56420 or Root_GN7V-58914 or Root_GN7V-60332

466. SUCROSE-PHOSPHATASE-RXN
   H2O + sucrose 6F-phosphate => phosphate + sucrose  (cytosol)
   Genes: Root_GN7V-42351 or Root_GN7V-49921 or Root_GN7V-57854

467. TSR_SUCROSE
   sucrose (Leave_SUCROSE[c]) => sucrose (Root_SUCROSE[c])  (cytosol)

468. 2.4.1.82-RXN
   galactinol + sucrose => myo-inositol + raffinose  (cytosol)
   Genes: Root_GN7V-44713 or Root_GN7V-56735 or Root_GN7V-58657 or Root_GN7V-54089 or Root_GN7V-56545 or Root_GN7V-55550 or Root_GN7V-48268 or Root_GN7V-53410 or Root_GN7V-48532 or Root_GN7V-53469 or Root_GN7V-52423 or Root_GN7V-60720 or Root_GN7V-58740

469. 2.4.1.67-RXN
   galactinol + raffinose => myo-inositol + stachyose  (cytosol)
   Genes: Root_GN7V-51278

470. 2.4.1.123-RXN
   UDP-α-D-galactose + myo-inositol => H+ + UDP + galactinol  (cytosol)
   Genes: Root_GN7V-41491 or Root_GN7V-54639 or Root_GN7V-56099 or Root_GN7V-57058 or Root_GN7V-58483 or Root_GN7V-62267 or Root_G-9692

471. RXN-11502
   H2O + raffinose => sucrose + α-D-galactose  (cytosol)
   Genes: Root_GN7V-56545 or Root_GN7V-55550 or Root_GN7V-53410 or Root_GN7V-48532 or Root_GN7V-53469

472. GALACTOKIN-RXN
   ATP + α-D-galactose => H+ + ADP + α-D-galactose 1-phosphate  (cytosol)
   Genes: Root_GN7V-56430 or Root_GN7V-58281 or Root_GN7V-58897

473. GALACTURIDYLYLTRANS-RXN
   UDP-α-D-glucose + α-D-galactose 1-phosphate => UDP-α-D-galactose + α-D-glucose 1-phosphate  (cytosol)

474. UDPGLUCEPIM-RXN
   UDP-α-D-glucose <=> UDP-α-D-galactose  (cytosol)
   Genes: Root_GN7V-56430 or Root_GN7V-58897 or Root_GN7V-45419 or Root_GN7V-45421 or Root_GN7V-48594 or Root_GN7V-49454 or Root_GN7V-50619 or Root_GN7V-53848 or Root_GN7V-55110 or Root_GN7V-55652 or Root_GN7V-55682 or Root_GN7V-56988

475. PHOSPHOGLUCMUT-RXN
   α-D-glucose 1-phosphate <=> β-D-glucose 6-phosphate  (cytosol)
   Genes: Root_GN7V-50206 or Root_GN7V-55679

476. GLUCOSE-6-PHOSPHATASE-RXN
   H2O + β-D-glucose 6-phosphate => phosphate + β-D-glucose  (cytosol)
   Genes: Root_GN7V-42958

477. GLUCOKIN-RXN
   β-D-glucose + ATP => H+ + ADP + β-D-glucose 6-phosphate  (cytosol)
   Genes: Root_GN7V-64116 or Root_GN7V-49301

478. GLUCOSE-6-PHOSPHATE-1-EPIMERASE-RXN
   α-D-glucose 6-phosphate <=> β-D-glucose 6-phosphate  (cytosol)
   Genes: Root_GN7V-64688 or Root_GN7V-64791 or Root_GN7V-65614 or Root_GN7V-42137 or Root_GN7V-42636 or Root_GN7V-43451 or Root_GN7V-43818 or Root_GN7V-48477 or Root_GN7V-51142 or Root_GN7V-53247 or Root_GN7V-54964 or Root_GN7V-55315 or Root_GN7V-56609 or Root_GN7V-57634 or Root_GN7V-62995

479. glucose-6-phosphate isomerase
   β-D-glucose 6-phosphate <=> β-D-fructofuranose 6-phosphate  (cytosol)
   Genes: Root_GN7V-56508 or Root_GN7V-49500 or Root_GN7V-43227 or Root_GN7V-59974 or Root_GN7V-47550

480. 6PFRUCTPHOS-RXN
   ATP + β-D-fructofuranose 6-phosphate => H+ + ADP + fructose 1,6-bisphosphate  (cytosol)
   Genes: Root_GN7V-65207 or Root_GN7V-65792 or Root_GN7V-66059 or Root_GN7V-66538 or Root_GN7V-66593 or Root_GN7V-66703 or Root_GN7V-42242 or Root_GN7V-44356 or Root_GN7V-45920 or Root_GN7V-46025 or Root_GN7V-46497 or Root_GN7V-46717 or Root_GN7V-47824 or Root_GN7V-48632 or Root_GN7V-50393 or Root_GN7V-52061 or Root_GN7V-52451 or Root_GN7V-52576 or Root_GN7V-52637 or Root_GN7V-55844 or Root_GN7V-56956 or Root_GN7V-58595 or Root_GN7V-62507

481. MANNPISOM-RXN
   α-D-mannose 6-phosphate <=> β-D-fructofuranose 6-phosphate  (cytosol)
   Genes: Root_GN7V-44271 or Root_GN7V-50314 or Root_GN7V-50721 or Root_GN7V-62188

482. RXN4FS-13
   α-D-glucose 1-phosphate + GDP-β-L-galactose => GDP-α-D-glucose + β-L-galactose 1-phosphate  (cytosol)
   Genes: Root_GN7V-42813 or Root_GN7V-60188 or Root_GN7V-53871 or Root_GN7V-53190

483. RXNQT-4142
   H2O + β-L-galactose 1-phosphate => phosphate + L-galactopyranose  (cytosol)
   Genes: Root_GN7V-62723 or Root_GN7V-47104 or Root_GN7V-55181 or Root_GN7V-60803 or Root_GN7V-41122

484. L-galactose dehydrogenase
   NAD c + L-galactopyranose => H+ + NADH + L-galactono-1,4-lactone  (cytosol)
   Genes: Root_GN7V-55812 or Root_GN7V-60351

485. CELLULOSE-SYNTHASE-GDP-FORMING-RXN c
   GDP-α-D-glucose => H+ + GDP + CELLULOSE c  (cytosol)
   Genes: Root_GN7V-51037 or Root_GN7V-62964 or Root_GN7V-47877 or Root_GN7V-57979 or Root_GN7V-41012 or Root_GN7V-46950

486. RXN66-532
   α-D-glucose 1-phosphate <=> D-glucopyranose 6-phosphate  (cytosol)
   Genes: Root_GN7V-46012 or Root_GN7V-56203 or Root_GN7V-55052 or Root_GN7V-42682 or Root_GN7V-54652 or Root_GN7V-42395 or Root_GN7V-59945 or Root_GN7V-50206 or Root_GN7V-55679

487. MYO-INOSITOL-1-PHOSPHATE-SYNTHASE-RXN
   D-glucopyranose 6-phosphate => 1D-myo-inositol 3-monophosphate  (cytosol)
   Genes: Root_GN7V-47587 or Root_GN7V-55730 or Root_GN7V-60501 or Root_GN7V-61214

488. Myo-inositol-1(or 4)-monophosphatase
   H2O + 1D-myo-inositol 3-monophosphate => phosphate + myo-inositol  (cytosol)
   Genes: Root_GN7V-62723 or Root_GN7V-47104 or Root_GN7V-55181 or Root_GN7V-60803 or Root_GN7V-41122 or Root_GN7V-57272

489. RXN-13720
   D-glucopyranose 6-phosphate => β-D-fructofuranose 6-phosphate  (cytosol)
   Genes: Root_GN7V-56508 or Root_GN7V-61950 or Root_GN7V-49500 or Root_GN7V-43227 or Root_GN7V-59974 or Root_GN7V-58754 or Root_GN7V-47550 or Root_GN7V-46849

490. RXN-1461
   H2O + sucrose => α-D-glucose + β-D-fructofuranose  (cytosol)
   Genes: Root_GN7V-64654 or Root_GN7V-64800 or Root_GN7V-65382 or Root_GN7V-65484 or Root_GN7V-65620 or Root_GN7V-65687 or Root_GN7V-66198 or Root_GN7V-66205 or Root_GN7V-66635 or Root_GN7V-66689

491. RXN-1685
   ATP + α-D-glucose => H+ + ADP + α-D-glucose 6-phosphate  (cytosol)

492. fructokinase
   ATP + β-D-fructofuranose => H+ + ADP + β-D-fructofuranose 6-phosphate  (cytosol)
   Genes: Root_GN7V-43253 or Root_GN7V-57088 or Root_GN7V-49822 or Root_GN7V-41644 or Root_GN7V-48590 or Root_GN7V-64116 or Root_GN7V-49301 or Root_GN7V-53562 or Root_GN7V-41806 or Root_GN7V-42255 or Root_GN7V-52535 or Root_GN7V-65154 or Root_GN7V-66647 or Root_GN7V-42008 or Root_GN7V-42034 or Root_GN7V-43016 or Root_GN7V-44554 or Root_GN7V-44804 or Root_GN7V-46338 or Root_GN7V-48779 or Root_GN7V-51426 or Root_GN7V-54580 or Root_GN7V-55152 or Root_GN7V-56351 or Root_GN7V-56680 or Root_GN7V-56901 or Root_GN7V-57910 or Root_GN7V-57998 or Root_GN7V-59246 or Root_GN7V-62134 or Root_GN7V-63455

493. PHOSPHOGLUCMUT-RXN
   α-D-glucose 1-phosphate <=> β-D-glucose 6-phosphate  (cytosol)
   Genes: Root_GN7V-50206 or Root_GN7V-55679

494. fructokinase
   ATP + β-D-fructofuranose => H+ + ADP + β-D-fructofuranose 6-phosphate  (cytosol)
   Genes: Root_GN7V-43253 or Root_GN7V-57088 or Root_GN7V-49822 or Root_GN7V-41644 or Root_GN7V-48590 or Root_GN7V-64116 or Root_GN7V-49301 or Root_GN7V-53562 or Root_GN7V-41806 or Root_GN7V-42255 or Root_GN7V-52535 or Root_GN7V-65154 or Root_GN7V-66647 or Root_GN7V-42008 or Root_GN7V-42034 or Root_GN7V-43016 or Root_GN7V-44554 or Root_GN7V-44804 or Root_GN7V-46338 or Root_GN7V-48779 or Root_GN7V-51426 or Root_GN7V-54580 or Root_GN7V-55152 or Root_GN7V-56351 or Root_GN7V-56680 or Root_GN7V-56901 or Root_GN7V-57910 or Root_GN7V-57998 or Root_GN7V-59246 or Root_GN7V-62134 or Root_GN7V-63455

495. KETOHEXOKINASE-RXN
   ATP + β-D-fructofuranose => H+ + ADP + β-D-fructofuranose 1-phosphate  (cytosol)
   Genes: Root_GN7V-64739

496. RXN0-5186
   H2O + β-D-fructofuranose 1-phosphate => phosphate + β-D-fructofuranose  (cytosol)
   Genes: Root_GN7V-65526 or Root_GN7V-66495 or Root_GN7V-67124 or Root_GN7V-67212

497. RXN-9015
   oxygen + H2O + spermine => hydrogen peroxide + spermidine + 3-aminopropanal  (cytosol)
   Genes: Root_GN7V-46016 or Root_GN7V-48571 or Root_GN7V-59372 or Root_GN7V-59157 or Root_GN7V-57836 or Root_GN7V-49764 or Root_GN7V-53025 or Root_GN7V-60367 or Root_GN7V-43756 or Root_GN7V-41254 or Root_GN7V-56338 or Root_GN7V-59659 or Root_GN7V-47911 or Root_GN7V-64417 or Root_GN7V-57491 or Root_GN7V-58466 or Root_GN7V-40510 or Root_GN7V-60836 or Root_GN7V-53484 or Root_GN7V-44932 or Root_GN7V-60976 or Root_GN7V-62231

498. RXN0-5001 c
   H2O + XYLAN c => a D-xylopyranose  (cytosol)
   Genes: Root_GN7V-50077 or Root_GN7V-49676 or Root_GN7V-47116

499. RXN0-5185
   H2O + D-gluconate 6-phosphate => phosphate + D-gluconate  (cytosol)
   Genes: Root_GN7V-49321 or Root_GN7V-43544 or Root_GN7V-42958 or Root_GN7V-42150 or Root_GN7V-46716 or Root_GN7V-58640

500. GLUCONOKIN-RXN
   ATP + D-gluconate => H+ + ADP + D-gluconate 6-phosphate  (cytosol)
   Genes: Root_GN7V-65760 or Root_GN7V-66121 or Root_GN7V-40802 or Root_GN7V-60001

501. RXN0-901
   NAD c + H2O + xanthine => H+ + NADH + URATE c  (cytosol)
   Genes: Root_GN7V-50741 or Root_GN7V-55842 or Root_GN7V-65339

502. acetaldehyde dehydrogenase (NAD+)
   NAD c + H2O + ACETALD c => 2 H+ + NADH + ACET c  (cytosol)
   Genes: Root_GN7V-61820 or Root_GN7V-52123 or Root_GN7V-51587 or Root_GN7V-51236 or Root_GN7V-44597 or Root_GN7V-60209 or Root_GN7V-61964 or Root_GN7V-49137 or Root_GN7V-43049

503. RXNQT-4142
   H2O + β-L-galactose 1-phosphate => phosphate + L-galactopyranose  (cytosol)
   Genes: Root_GN7V-62723 or Root_GN7V-47104 or Root_GN7V-55181 or Root_GN7V-60803 or Root_GN7V-41122

504. S-ADENMETSYN-RXN
   H2O + ATP + MET c => phosphate + S-adenosyl-L-methionine + diphosphate  (cytosol)
   Genes: Root_GN7V-62775 or Root_GN7V-59454 or Root_GN7V-52426 or Root_GN7V-42084 or Root_GN7V-62538 or Root_GN7V-56152 or Root_GN7V-58549 or Root_GN7V-48603 or Root_GN7V-60338 or Root_GN7V-52739 or Root_GN7V-54380 or Root_GN7V-60432

505. UGD-RXN
   2 NAD c + H2O + UDP-α-D-glucose => 3 H+ + 2 NADH + UDP-α-D-glucuronate  (cytosol)
   Genes: Root_GN7V-43260 or Root_GN7V-43574 or Root_GN7V-44081 or Root_GN7V-44993 or Root_GN7V-48422 or Root_GN7V-51057 or Root_GN7V-56065 or Root_GN7V-56393 or Root_GN7V-58857 or Root_GN7V-61925

506. UDP-GLUCURONATE-4-EPIMERASE-RXN
   UDP-α-D-glucuronate => UDP-α-D-galacturonate  (cytosol)
   Genes: Root_GN7V-44136 or Root_GN7V-44440 or Root_GN7V-46986 or Root_GN7V-48449 or Root_GN7V-50963 or Root_GN7V-54147 or Root_GN7V-54528 or Root_GN7V-55151 or Root_GN7V-57175 or Root_GN7V-59747 or Root_GN7V-62832

507. URUR-RXN
   H2O + S-ureidoglycine => ammonium + S-ureidoglycolate  (cytosol)
   Genes: Root_GN7V-54172 or Root_GN7V-59359

508. TSR_WATER
   H2O (Leave_WATER[c]) => H2O (Root_WATER[c])  (cytosol)

509. FUMARYLACETOACETASE-RXN
   H2O + 4-fumaryl-acetoacetate => H+ + acetoacetate + fumarate  (cytosol)
   Genes: Root_GN7V-65056 or Root_GN7V-46349 or Root_GN7V-49318

510. GTP-CYCLOHYDRO-I-RXN
   H2O + GTP => H+ + FORMATE c + 7,8-dihydroneopterin 3'-triphosphate  (cytosol)
   Genes: Root_GN7V-46415 or Root_GN7V-48468 or Root_GN7V-49072 or Root_GN7V-50697 or Root_GN7V-55026

511. H2NEOPTERINP3PYROPHOSPHOHYDRO-RXN
   H2O + 7,8-dihydroneopterin 3'-triphosphate => H+ + diphosphate + 7,8-dihydroneopterin 3'-phosphate  (cytosol)
   Genes: Root_GN7V-44698 or Root_GN7V-49923 or Root_GN7V-42032 or Root_GN7V-51401 or Root_GN7V-66322 or Root_GN7V-66737

512. GTP-CYCLOHYDRO-II-RXN
   3 H2O + GTP => 2 H+ + FORMATE c + diphosphate + 2,5-diamino-6-(5-phospho-D-ribosylamino)pyrimidin-4(3H)-one  (cytosol)
   Genes: Root_GN7V-44103 or Root_GN7V-44009 or Root_GN7V-46614 or Root_GN7V-48339 or Root_GN7V-48704 or Root_GN7V-59525 or Root_GN7V-63317 or Root_GN7V-64257

513. H+ ATPase c
   H2O + ATP => phosphate + ADP + Pumped-PROTON c  (cytosol)

514. HYDROXYMETHYLGLUTARYL-COA-SYNTHASE-RXN
   H2O + acetyl-CoA + acetoacetyl-CoA => H+ + (S)-3-hydroxy-3-methylglutaryl-CoA + coenzyme A  (cytosol)
   Genes: Root_GN7V-65369 or Root_GN7V-40939 or Root_GN7V-46547 or Root_GN7V-52676 or Root_GN7V-54948 or Root_GN7V-55225 or Root_GN7V-55817

515. INORGPYROPHOSPHAT-RXN
   H2O + diphosphate => H+ + 2 phosphate  (cytosol)
   Genes: Root_GN7V-46444 or Root_GN7V-49466 or Root_GN7V-46090 or Root_GN7V-64113 or Root_GN7V-62885 or Root_GN7V-45335 or Root_GN7V-56475 or Root_GN7V-59272 or Root_GN7V-47792 or Root_GN7V-47565 or Root_GN7V-47076 or Root_GN7V-53102 or Root_GN7V-53619 or Root_GN7V-65081 or Root_GN7V-65632 or Root_GN7V-66359 or Root_GN7V-41666 or Root_GN7V-42119 or Root_GN7V-43763 or Root_GN7V-45923 or Root_GN7V-49114 or Root_GN7V-49735 or Root_GN7V-50412 or Root_GN7V-51924 or Root_GN7V-52041 or Root_GN7V-52653 or Root_GN7V-52861 or Root_GN7V-54500 or Root_GN7V-55259 or Root_GN7V-55782 or Root_GN7V-56148 or Root_GN7V-56190 or Root_GN7V-56434 or Root_GN7V-58080 or Root_GN7V-59401 or Root_GN7V-59535 or Root_GN7V-60217 or Root_GN7V-60448 or Root_GN7V-60665 or Root_GN7V-61407 or Root_GN7V-63272 or Root_GN7V-64459

516. LINOLEOYL-RXN
   H2O + linoleoyl-CoA => H+ + coenzyme A + LINOLEIC ACID c  (cytosol)
   Genes: Root_GN7V-55786 or Root_GN7V-44109

517. RXN-9673
   coenzyme A + LINOLEIC ACID c + ATP => diphosphate + AMP + linoleoyl-CoA  (cytosol)
   Genes: Root_GN7V-51331 or Root_GN7V-48028 or Root_GN7V-52688 or Root_GN7V-58343 or Root_GN7V-57995 or Root_GN7V-45792 or Root_GN7V-61015 or Root_GN7V-61007 or Root_GN7V-63308 or Root_GN7V-45248 or Root_GN7V-40555 or Root_GN7V-62471 or Root_GN7V-57004 or Root_GN7V-61622 or Root_GN7V-43315 or Root_GN7V-61192 or Root_GN7V-48963 or Root_GN7V-54956 or Root_GN7V-54676 or Root_GN7V-60843 or Root_GN7V-47917 or Root_GN7V-52733 or Root_GN7V-46633 or Root_GN7V-44901 or Root_GN7V-61534 or Root_GN7V-40702 or Root_GN7V-64806

518. METHIONINE-GAMMA-LYASE-RXN
   H2O + MET c => 2-oxobutanoate + ammonium + methanethiol  (cytosol)
   Genes: Root_GN7V-46373 or Root_GN7V-57871 or Root_GN7V-42135 or Root_GN7V-64903 or Root_GN7V-66305

519. NADPYROPHOSPHAT-RXN
   NAD c + H2O => 2 H+ + Beta-nicotinamide D-ribonucleotide + AMP  (cytosol)
   Genes: Root_GN7V-43267 or Root_GN7V-64801 or Root_GN7V-65185 or Root_GN7V-65201 or Root_GN7V-66322 or Root_GN7V-66737 or Root_GN7V-66864 or Root_GN7V-66881 or Root_GN7V-66905 or Root_GN7V-41469 or Root_GN7V-42032 or Root_GN7V-42049 or Root_GN7V-42526 or Root_GN7V-42929 or Root_GN7V-43389 or Root_GN7V-44283 or Root_GN7V-44671 or Root_GN7V-44698 or Root_GN7V-48534 or Root_GN7V-49658 or Root_GN7V-49923 or Root_GN7V-51401 or Root_GN7V-51997 or Root_GN7V-53226 or Root_GN7V-53947 or Root_GN7V-55222 or Root_GN7V-55516 or Root_GN7V-55631 or Root_GN7V-55724 or Root_GN7V-55761 or Root_GN7V-56122 or Root_GN7V-56133 or Root_GN7V-57343 or Root_GN7V-57560 or Root_GN7V-58090 or Root_GN7V-58403 or Root_GN7V-59684 or Root_GN7V-60786 or Root_GN7V-60814 or Root_GN7V-62248

520. PALMITOYL-COA-HYDROLASE-RXN
   H2O + palmitoyl-CoA => H+ + coenzyme A + palmitate  (cytosol)
   Genes: Root_GN7V-48260 or Root_GN7V-41313 or Root_GN7V-57436 or Root_GN7V-50073 or Root_GN7V-42376 or Root_GN7V-43006 or Root_GN7V-57552 or Root_GN7V-52860 or Root_GN7V-49212 or Root_GN7V-41437 or Root_GN7V-64961 or Root_GN7V-65754 or Root_GN7V-66073 or Root_GN7V-67245

521. RXN-9623
   coenzyme A + ATP + palmitate => palmitoyl-CoA + diphosphate + AMP  (cytosol)
   Genes: Root_GN7V-51331 or Root_GN7V-48028 or Root_GN7V-52688 or Root_GN7V-58343 or Root_GN7V-57995 or Root_GN7V-45792 or Root_GN7V-61015 or Root_GN7V-61007 or Root_GN7V-63308 or Root_GN7V-45248 or Root_GN7V-40555 or Root_GN7V-62471 or Root_GN7V-57004 or Root_GN7V-61622 or Root_GN7V-43315 or Root_GN7V-61192 or Root_GN7V-48963 or Root_GN7V-54956 or Root_GN7V-60843 or Root_GN7V-47917 or Root_GN7V-46633 or Root_GN7V-44901 or Root_GN7V-61534 or Root_GN7V-64806

522. PHOSPHOENOLPYRUVATE-PHOSPHATASE-RXN
   H2O + phosphoenolpyruvate => pyruvate + phosphate  (cytosol)
   Genes: Root_GN7V-49321 or Root_GN7V-43544 or Root_GN7V-42958 or Root_GN7V-42150 or Root_GN7V-46716 or Root_GN7V-58640

523. RXN-10862
   H2O + ADP => H+ + phosphate + AMP  (cytosol)
   Genes: Root_GN7V-45860 or Root_GN7V-61299 or Root_GN7V-61016 or Root_GN7V-63180 or Root_GN7V-52817 or Root_GN7V-43746 or Root_GN7V-52917

524. RXN-12089
   oxygen + H2O + spermidine => hydrogen peroxide + 3-aminopropanal + putrescine  (cytosol)
   Genes: Root_GN7V-57491 or Root_GN7V-57836 or Root_GN7V-59157 or Root_GN7V-56338 or Root_GN7V-44932 or Root_GN7V-43756 or Root_GN7V-49764 or Root_GN7V-60976 or Root_GN7V-60836 or Root_GN7V-47911 or Root_GN7V-53484 or Root_GN7V-41254 or Root_GN7V-53025 or Root_GN7V-40510 or Root_GN7V-58466 or Root_GN7V-46016 or Root_GN7V-62231 or Root_GN7V-59659 or Root_GN7V-48571 or Root_GN7V-60367 or Root_GN7V-59372 or Root_GN7V-64417

525. RXN-12332
   NAD c + H2O + 3-aminopropanal => 2 H+ + NADH + β-alanine  (cytosol)
   Genes: Root_GN7V-50376 or Root_GN7V-48797

526. RXN-12754
   NADH + H2O => (R)-NADHX  (cytosol)

527. NAD(P)H-hydrate epimerase
   (R)-NADHX <=> (S)-NADHX  (cytosol)
   Genes: Root_GN7V-51722 or Root_GN7V-65459

528. NADH-forming)
   ATP + (S)-NADHX => H+ + NADH + phosphate + ADP  (cytosol)
   Genes: Root_GN7V-65869 or Root_GN7V-65879

529. 2-oxoglutaramate amidase
   H2O + 2-oxoglutaramate => 2-oxoglutarate + ammonium  (cytosol)

530. RXN-14026
   H2O + CMP => phosphate + cytidine  (cytosol)
   Genes: Root_GN7V-52353

531. RXN-14199
   2 H2O + dUTP => 2 H+ + 2 phosphate + DUMP c  (cytosol)

532. RXN-14220
   H2O + dUDP => H+ + phosphate + DUMP c  (cytosol)

533. RXN-4704
   H2O + biochanin A-7-O-glucoside-6''-malonate => H+ + malonate + biochanin A-7-O-glucoside  (cytosol)

534. RXN-4703
   malonyl-CoA + biochanin A-7-O-glucoside => coenzyme A + biochanin A-7-O-glucoside-6''-malonate  (cytosol)
   Genes: Root_GN7V-64511 or Root_GN7V-52132 or Root_GN7V-45443 or Root_GN7V-57374 or Root_GN7V-50962 or Root_GN7V-50766 or Root_GN7V-62573 or Root_GN7V-56563 or Root_GN7V-50484 or Root_GN7V-55367 or Root_GN7V-42965 or Root_GN7V-41986 or Root_GN7V-60524 or Root_GN7V-59261

535. RXN-12359
   coenzyme A + ATP + malonate => malonyl-CoA + diphosphate + AMP  (cytosol)

536. RXN-5647
   H2O + phosphocholine => phosphate + choline  (cytosol)
   Genes: Root_GN7V-46444 or Root_GN7V-46090 or Root_GN7V-56475 or Root_GN7V-59272 or Root_GN7V-47792 or Root_GN7V-47565 or Root_GN7V-47076 or Root_GN7V-53102

537. CHOLINE-KINASE-RXN
   ATP + choline => H+ + ADP + phosphocholine  (cytosol)
   Genes: Root_GN7V-57620 or Root_GN7V-65354 or Root_GN7V-57349 or Root_GN7V-62726 or Root_G-9861 or Root_G-9860

538. RXN-7948
   H2O + phosphoryl-ethanolamine => phosphate + ethanolamine  (cytosol)
   Genes: Root_GN7V-46444 or Root_GN7V-46090 or Root_GN7V-56475 or Root_GN7V-59272 or Root_GN7V-47792 or Root_GN7V-47565 or Root_GN7V-47076 or Root_GN7V-53102